Pathway: Purine metabolism - Bacillus anthracis Ames
KEGG pathway ban00230
Organism: Bacillus anthracis Ames (Prokaryotes > Bacteria > Bacilli > Bacillus)
Derived from the reference map by orthology, which does not show that the pathway is active here.
Class: Metabolism > Nucleotide metabolism

[De novo purine biosynthesis, PRPP + glutamine => IMP (module M00048, complete in this genome)]
1) 5-Phospho-alpha-D-ribose 1-diphosphate + L-Glutamine => 5-Phosphoribosylamine. 5-Phosphoribosylamine + Diphosphate + L-Glutamate <=> L-Glutamine + 5-Phospho-alpha-D-ribose 1-diphosphate + H2O (R01072, EC 2.4.2.14). Catalysed by amidophosphoribosyltransferase: purF (BA_0295).
2) 5-Phosphoribosylamine => 5'-Phosphoribosylglycinamide. ATP + 5-Phosphoribosylamine + Glycine <=> ADP + Orthophosphate + 5'-Phosphoribosylglycinamide (R04144, EC 6.3.4.13). Catalysed by phosphoribosylamine---glycine ligase: purD (BA_0299).
3) 5'-Phosphoribosylglycinamide => 5'-Phosphoribosyl-N-formylglycinamide. 10-Formyltetrahydrofolate + 5'-Phosphoribosylglycinamide <=> Tetrahydrofolate + 5'-Phosphoribosyl-N-formylglycinamide (R04325, EC 2.1.2.2). Catalysed by phosphoribosylglycinamide formyltransferase 1: purN (BA_0297).
4) 5'-Phosphoribosyl-N-formylglycinamide => 2-(Formamido)-N1-(5'-phosphoribosyl)acetamidine. ATP + 5'-Phosphoribosyl-N-formylglycinamide + L-Glutamine + H2O <=> ADP + Orthophosphate + 2-(Formamido)-N1-(5'-phosphoribosyl)acetamidine + L-Glutamate (R04463, EC 6.3.5.3). Catalysed by phosphoribosylformylglycinamidine synthase subunit PurS: purS (BA_0292); phosphoribosylformylglycinamidine synthase subunit PurQ / glutaminase: purQ (BA_0293); phosphoribosylformylglycinamidine synthase subunit PurL: purL (BA_0294).
5) 2-(Formamido)-N1-(5'-phosphoribosyl)acetamidine => Aminoimidazole ribotide. ATP + 2-(Formamido)-N1-(5'-phosphoribosyl)acetamidine <=> ADP + Orthophosphate + Aminoimidazole ribotide (R04208, EC 6.3.3.1). Catalysed by phosphoribosylformylglycinamidine cyclo-ligase: purM (BA_0296).
6) Aminoimidazole ribotide => 5-Carboxyamino-1-(5-phospho-D-ribosyl)imidazole. ATP + Aminoimidazole ribotide + HCO3- <=> ADP + Orthophosphate + 5-Carboxyamino-1-(5-phospho-D-ribosyl)imidazole (R07404, EC 6.3.4.18). Catalysed by 5-(carboxyamino)imidazole ribonucleotide synthase: purK (BA_0289).
7) 5-Carboxyamino-1-(5-phospho-D-ribosyl)imidazole <=> 1-(5-Phospho-D-ribosyl)-5-amino-4-imidazolecarboxylate (R07405, EC 5.4.99.18). Catalysed by 5-(carboxyamino)imidazole ribonucleotide mutase: purE (BA_0288).
8) 1-(5-Phospho-D-ribosyl)-5-amino-4-imidazolecarboxylate <=> 1-(5'-Phosphoribosyl)-5-amino-4-(N-succinocarboxamide)-imidazole. ATP + 1-(5-Phospho-D-ribosyl)-5-amino-4-imidazolecarboxylate + L-Aspartate <=> ADP + Orthophosphate + 1-(5'-Phosphoribosyl)-5-amino-4-(N-succinocarboxamide)-imidazole (R04591, EC 6.3.2.6). Catalysed by phosphoribosylaminoimidazole-succinocarboxamide synthase: purC (BA_0291).
9) 1-(5'-Phosphoribosyl)-5-amino-4-(N-succinocarboxamide)-imidazole <=> 1-(5'-Phosphoribosyl)-5-amino-4-imidazolecarboxamide. 1-(5'-Phosphoribosyl)-5-amino-4-(N-succinocarboxamide)-imidazole <=> Fumarate + 1-(5'-Phosphoribosyl)-5-amino-4-imidazolecarboxamide (R04559, EC 4.3.2.2). Catalysed by adenylosuccinate lyase: purB (BA_0290).
10) 1-(5'-Phosphoribosyl)-5-amino-4-imidazolecarboxamide => 1-(5'-Phosphoribosyl)-5-formamido-4-imidazolecarboxamide. 10-Formyltetrahydrofolate + 1-(5'-Phosphoribosyl)-5-amino-4-imidazolecarboxamide <=> Tetrahydrofolate + 1-(5'-Phosphoribosyl)-5-formamido-4-imidazolecarboxamide (R04560, EC 2.1.2.3). Catalysed by phosphoribosylaminoimidazolecarboxamide formyltransferase / IMP cyclohydrolase: purH (BA_0298).
11) 1-(5'-Phosphoribosyl)-5-formamido-4-imidazolecarboxamide <=> IMP. IMP + H2O <=> 1-(5'-Phosphoribosyl)-5-formamido-4-imidazolecarboxamide (R01127, EC 3.5.4.10). Catalysed by phosphoribosylaminoimidazolecarboxamide formyltransferase / IMP cyclohydrolase: purH.

[Guanine ribonucleotide biosynthesis, IMP => GDP,GTP (module M00050, complete in this genome)]
1) IMP => Xanthosine 5'-phosphate. IMP + NAD+ + H2O <=> Xanthosine 5'-phosphate + NADH + H+ (R01130, EC 1.1.1.205). Catalysed by IMP dehydrogenase: guaB (BA_0008).
2) Xanthosine 5'-phosphate => GMP. ATP + Xanthosine 5'-phosphate + Ammonia <=> AMP + Diphosphate + GMP (R01230, EC 6.3.5.2). Catalysed by GMP synthase (glutamine-hydrolysing): guaA (BA_0268). Alternatively: ATP + Xanthosine 5'-phosphate + L-Glutamine + H2O <=> AMP + Diphosphate + GMP + L-Glutamate (R01231, EC 6.3.5.2). Catalysed by GMP synthase (glutamine-hydrolysing): guaA.
3) GMP <=> GDP. ATP + GMP <=> ADP + GDP (R00332, EC 2.7.4.8). Catalysed by guanylate kinase: BA_4009.
4) GDP <=> GTP. ATP + GDP <=> ADP + GTP (R00330, EC 2.7.4.6). Catalysed by nucleoside-diphosphate kinase: BA_1536.

[Adenine ribonucleotide biosynthesis, IMP => ADP,ATP (module M00049, complete in this genome)]
1) IMP => N6-(1,2-Dicarboxyethyl)-AMP. GTP + IMP + L-Aspartate <=> GDP + Orthophosphate + N6-(1,2-Dicarboxyethyl)-AMP (R01135, EC 6.3.4.4). Catalysed by adenylosuccinate synthase: purA (BA_5716).
2) N6-(1,2-Dicarboxyethyl)-AMP => AMP. N6-(1,2-Dicarboxyethyl)-AMP <=> Fumarate + AMP (R01083, EC 4.3.2.2). Catalysed by adenylosuccinate lyase: purB.
3) AMP <=> ADP. ATP + AMP <=> 2 ADP (R00127, EC 2.7.4.3). Catalysed by adenylate kinase: adk (BA_0131).
4) ADP <=> ATP. ATP + NDP <=> ADP + Nucleoside triphosphate (R00331, EC 2.7.4.6). Catalysed by nucleoside-diphosphate kinase: BA_1536.

[Deoxyribonucleotide biosynthesis, ADP/GDP/CDP/UDP => dATP/dGTP/dCTP/dUTP (module M00053, complete in this genome)]
1) ADP => dADP. dADP + Thioredoxin disulfide + H2O <=> Thioredoxin + ADP (R02017, EC 1.17.4.1). Catalysed by ribonucleoside-diphosphate reductase alpha chain: nrdE (BA_1371); ribonucleoside-diphosphate reductase beta chain: nrdF (BA_1372).
2) dADP <=> dATP. ATP + dADP <=> ADP + dATP (R01137, EC 2.7.4.6). Catalysed by nucleoside-diphosphate kinase: BA_1536.
3) New starting compound: GDP => dGDP. dGDP + Thioredoxin disulfide + H2O <=> GDP + Thioredoxin (R02019, EC 1.17.4.1). Catalysed by ribonucleoside-diphosphate reductase alpha chain: nrdE; ribonucleoside-diphosphate reductase beta chain: nrdF.
4) dGDP <=> dGTP. ATP + dGDP <=> ADP + dGTP (R01857, EC 2.7.4.6). Catalysed by nucleoside-diphosphate kinase: BA_1536.
5) New starting compound: CDP => dCDP. dCDP + Thioredoxin disulfide + H2O <=> Thioredoxin + CDP (R02024, EC 1.17.4.1). Catalysed by ribonucleoside-diphosphate reductase alpha chain: nrdE; ribonucleoside-diphosphate reductase beta chain: nrdF.
6) dCDP => dCTP. ATP + dCDP <=> ADP + dCTP (R02326, EC 2.7.4.6). Catalysed by nucleoside-diphosphate kinase: BA_1536.
7) New starting compound: UDP => dUDP. dUDP + Thioredoxin disulfide + H2O <=> Thioredoxin + UDP (R02018, EC 1.17.4.1). Catalysed by ribonucleoside-diphosphate reductase alpha chain: nrdE; ribonucleoside-diphosphate reductase beta chain: nrdF.
8) dUDP => dUTP. ATP + dUDP <=> ADP + dUTP (R02331, EC 2.7.4.6). Catalysed by nucleoside-diphosphate kinase: BA_1536.

[Adenine ribonucleotide degradation, AMP => Urate (module M00958, partly present)]
1) AMP => IMP. Reaction R00181. No gene is listed for this step.
2) IMP => Inosine. IMP + H2O <=> Inosine + Orthophosphate (R01126, EC 3.1.3.5). Catalysed by 5'-nucleotidase: BA_4322; 5'-nucleotidase / UDP-sugar diphosphatase: BA_3162.
3) From the substrate of step 1: AMP => Adenosine. AMP + H2O <=> Adenosine + Orthophosphate (R00183, EC 3.1.3.5). Catalysed by 5'-nucleotidase: BA_4322; 5'-nucleotidase / UDP-sugar diphosphatase: BA_3162.
4) Adenosine => Inosine. Adenosine + H2O <=> Inosine + Ammonia (R01560, EC 3.5.4.4). Catalysed by purine-nucleoside/S-methyl-5'-thioadenosine phosphorylase / adenosine deaminase: BA_4040.
5) Inosine <=> Hypoxanthine. Inosine + Orthophosphate <=> Hypoxanthine + alpha-D-Ribose 1-phosphate (R01863, EC 2.4.2.1). Catalysed by purine-nucleoside phosphorylase: BA_4308; purine-nucleoside phosphorylase: deoD (BA_1483); purine-nucleoside/S-methyl-5'-thioadenosine phosphorylase / adenosine deaminase: BA_4040.
6) Hypoxanthine => Xanthine. Reaction R01768 or R01769. No gene is listed for this step.
7) Xanthine => Urate. Reaction R02103 or R02107. No gene is listed for this step.

[Guanine ribonucleotide degradation, GMP => Urate (module M00959, partly present)]
1) GMP => Guanosine. GMP + H2O <=> Guanosine + Orthophosphate (R01227, EC 3.1.3.5). Catalysed by 5'-nucleotidase: BA_4322; 5'-nucleotidase / UDP-sugar diphosphatase: BA_3162.
2) Guanosine <=> Guanine. Guanosine + Orthophosphate <=> Guanine + alpha-D-Ribose 1-phosphate (R02147, EC 2.4.2.1). Catalysed by purine-nucleoside phosphorylase: BA_4308; purine-nucleoside phosphorylase: deoD; purine-nucleoside/S-methyl-5'-thioadenosine phosphorylase / adenosine deaminase: BA_4040.
3) Guanine => Xanthine. Reaction R01676. No gene is listed for this step.
4) Xanthine => Urate. Reaction R02103 or R02107. No gene is listed for this step.

[Further reactions]
* D-Ribose 5-phosphate => 5-Phospho-alpha-D-ribose 1-diphosphate. ATP + D-Ribose 5-phosphate <=> AMP + 5-Phospho-alpha-D-ribose 1-diphosphate (R01049, EC 2.7.6.1). Catalysed by ribose-phosphate pyrophosphokinase: prsA (BA_0049).
* 1-(5'-Phosphoribosyl)-5-amino-4-imidazolecarboxamide <=> 5-Amino-4-imidazolecarboxyamide. 1-(5'-Phosphoribosyl)-5-amino-4-imidazolecarboxamide + Diphosphate <=> 5-Amino-4-imidazolecarboxyamide + 5-Phospho-alpha-D-ribose 1-diphosphate (R04378, EC 2.4.2.7). Catalysed by adenine phosphoribosyltransferase: apt (BA_4638).
* Adenine => Hypoxanthine. Adenine + H2O <=> Hypoxanthine + Ammonia (R01244, EC 3.5.4.2). Catalysed by adenine deaminase: BA_3032.
* Hypoxanthine => IMP. IMP + Diphosphate <=> Hypoxanthine + 5-Phospho-alpha-D-ribose 1-diphosphate (R01132, EC 2.4.2.8). Catalysed by hypoxanthine phosphoribosyltransferase: hpt1 (BA_0063), hpt2 (BA_5074).
* Adenine <=> Deoxyadenosine. Deoxyadenosine + Orthophosphate <=> Adenine + 2-Deoxy-D-ribose 1-phosphate (R02557, EC 2.4.2.1). Catalysed by purine-nucleoside phosphorylase: BA_4308; purine-nucleoside phosphorylase: deoD.
* Deoxyadenosine => dAMP. ATP + Deoxyadenosine <=> ADP + dAMP (R02089, EC 2.7.1.76). Catalysed by deoxyadenosine/deoxycytidine kinase: BA_0014.
* dAMP <=> dADP. ATP + dAMP <=> ADP + dADP (R01547, EC 2.7.4.3). Catalysed by adenylate kinase: adk.
* dAMP <=> Deoxyadenosine. dAMP + H2O <=> Deoxyadenosine + Orthophosphate (R02088, EC 3.1.3.5). Catalysed by 5'-nucleotidase: BA_4322; 5'-nucleotidase / UDP-sugar diphosphatase: BA_3162.
* Deoxyinosine <=> Hypoxanthine. Deoxyinosine + Orthophosphate <=> Hypoxanthine + 2-Deoxy-D-ribose 1-phosphate (R02748, EC 2.4.2.1). Catalysed by purine-nucleoside phosphorylase: BA_4308; purine-nucleoside phosphorylase: deoD.
* AMP <=> Adenine. AMP + Diphosphate <=> Adenine + 5-Phospho-alpha-D-ribose 1-diphosphate (R00190, EC 2.4.2.7). Catalysed by adenine phosphoribosyltransferase: apt.
* Inosine => Hypoxanthine. Inosine + H2O <=> Hypoxanthine + D-Ribose (R01770, EC 3.2.2.1). Catalysed by purine nucleosidase: BA_2888, BA_3606, BA_5338.
* Adenosine => Adenine. Adenosine + H2O <=> Adenine + D-Ribose (R01245, EC 3.2.2.1). Catalysed by purine nucleosidase: BA_2888, BA_3606, BA_5338.
* Adenosine <=> Adenine. Adenosine + Orthophosphate <=> Adenine + alpha-D-Ribose 1-phosphate (R01561, EC 2.4.2.1). Catalysed by purine-nucleoside phosphorylase: BA_4308; purine-nucleoside phosphorylase: deoD; purine-nucleoside/S-methyl-5'-thioadenosine phosphorylase / adenosine deaminase: BA_4040.
* Xanthine => Xanthosine 5'-phosphate. Xanthosine 5'-phosphate + Diphosphate <=> Xanthine + 5-Phospho-alpha-D-ribose 1-diphosphate (R02142, EC 2.4.2.22, 2.4.2.8). Catalysed by hypoxanthine phosphoribosyltransferase: hpt1, hpt2; xanthine phosphoribosyltransferase: xpt (BA_1591).
* Xanthosine 5'-phosphate => Xanthosine. Xanthosine 5'-phosphate + H2O <=> Xanthosine + Orthophosphate (R02719, EC 3.1.3.5). Catalysed by 5'-nucleotidase: BA_4322; 5'-nucleotidase / UDP-sugar diphosphatase: BA_3162.
* Xanthosine => Xanthine. Xanthosine + H2O <=> Xanthine + D-Ribose (R02143, EC 3.2.2.1). Catalysed by purine nucleosidase: BA_2888, BA_3606, BA_5338.
* Xanthosine <=> Xanthine. Xanthosine + Orthophosphate <=> Xanthine + alpha-D-Ribose 1-phosphate (R02297, EC 2.4.2.1). Catalysed by purine-nucleoside phosphorylase: BA_4308; purine-nucleoside phosphorylase: deoD.
* ATP => dATP. ATP + Formate <=> dATP + CO2 + H2O (R11634, EC 1.1.98.6). Catalysed by ribonucleoside-triphosphate reductase (formate): BA_3663.
* GMP => IMP. IMP + Ammonia + NADP+ <=> GMP + NADPH + H+ (R01134, EC 1.7.1.7). Catalysed by GMP reductase: guaC (BA_5705).
* Guanosine => Guanine. Guanosine + H2O <=> Guanine + D-Ribose (R01677, EC 3.2.2.1). Catalysed by purine nucleosidase: BA_2888, BA_3606, BA_5338.
* Guanine => GMP. GMP + Diphosphate <=> Guanine + 5-Phospho-alpha-D-ribose 1-diphosphate (R01229, EC 2.4.2.22, 2.4.2.8). Catalysed by hypoxanthine phosphoribosyltransferase: hpt1, hpt2; xanthine phosphoribosyltransferase: xpt.
* dGTP => dGMP. dGTP + H2O <=> dGMP + Diphosphate (R01855, EC 3.6.1.-). Catalysed by XTP/dITP diphosphohydrolase: BA_4714.
* dGMP <=> Deoxyguanosine. dGMP + H2O <=> Deoxyguanosine + Orthophosphate (R01968, EC 3.1.3.5). Catalysed by 5'-nucleotidase: BA_4322; 5'-nucleotidase / UDP-sugar diphosphatase: BA_3162.
* Deoxyguanosine <=> dGMP. ATP + Deoxyguanosine <=> ADP + dGMP (R01967, EC 2.7.1.113). Catalysed by deoxyguanosine kinase: BA_0015.
* dGMP <=> dGDP. ATP + dGMP <=> ADP + dGDP (R02090, EC 2.7.4.8). Catalysed by guanylate kinase: BA_4009.
* N6-Succino-2-amino-2'-deoxyadenylate => dZMP. N6-Succino-2-amino-2'-deoxyadenylate <=> dZMP + Fumarate (R12851, EC 4.3.2.2). Catalysed by adenylosuccinate lyase: purB.
* dZMP => dZDP. dZMP + ATP <=> dZDP + ADP (R12852, EC 2.7.4.8). Catalysed by guanylate kinase: BA_4009.
* dZDP => dZTP. dZDP + ATP <=> dZTP + ADP (R12853, EC 2.7.4.6). Catalysed by nucleoside-diphosphate kinase: BA_1536.
* Deoxyguanosine <=> Guanine. Deoxyguanosine + Orthophosphate <=> Guanine + 2-Deoxy-D-ribose 1-phosphate (R01969, EC 2.4.2.1). Catalysed by purine-nucleoside phosphorylase: BA_4308; purine-nucleoside phosphorylase: deoD.
* GTP => Guanosine 3'-diphosphate 5'-triphosphate. ATP + GTP <=> AMP + Guanosine 3'-diphosphate 5'-triphosphate (R00429, EC 2.7.6.5). Catalysed by GTP diphosphokinase / guanosine-3',5'-bis(diphosphate) 3'-diphosphatase: relA (BA_4637); GTP pyrophosphokinase: BA_1212, BA_4572.
* Guanosine 3'-diphosphate 5'-triphosphate <=> Guanosine 3',5'-bis(diphosphate). Guanosine 3'-diphosphate 5'-triphosphate + H2O <=> Guanosine 3',5'-bis(diphosphate) + Orthophosphate (R03409, EC 3.6.1.11, 3.6.1.40). Catalysed by exopolyphosphatase / guanosine-5'-triphosphate,3'-diphosphate pyrophosphatase: BA_4209.
* Guanosine 3',5'-bis(diphosphate) <=> GDP. Guanosine 3',5'-bis(diphosphate) + H2O <=> GDP + Diphosphate (R00336, EC 3.1.7.2). Catalysed by GTP diphosphokinase / guanosine-3',5'-bis(diphosphate) 3'-diphosphatase: relA.
* GTP => dGTP. GTP + Formate <=> dGTP + CO2 + H2O (R11633, EC 1.1.98.6). Catalysed by ribonucleoside-triphosphate reductase (formate): BA_3663.
* ITP => IDP. ITP + H2O <=> IDP + Orthophosphate (R00719, EC 3.6.1.73). Catalysed by inosine/xanthosine triphosphatase: BA_4946.
* IDP <=> ITP. ATP + IDP <=> ADP + ITP (R00722, EC 2.7.4.6). Catalysed by nucleoside-diphosphate kinase: BA_1536.
* ITP => IMP. ITP + H2O <=> IMP + Diphosphate (R00720, EC 3.6.1.66). Catalysed by XTP/dITP diphosphohydrolase: BA_4714.
* ADP-ribose => D-Ribose 5-phosphate. ADP-ribose + H2O <=> AMP + D-Ribose 5-phosphate (R01054, EC 3.6.1.13, 3.6.1.-). Catalysed by ADP-ribose diphosphatase: BA_4316.
* alpha-D-Ribose 1-phosphate <=> D-Ribose 5-phosphate (R01057, EC 5.4.2.2, 5.4.2.7). Catalysed by phosphoglucomutase: BA_5153; phosphopentomutase: deoB (BA_4309).
* XTP => Xanthosine 5'-phosphate. XTP + H2O <=> Xanthosine 5'-phosphate + Diphosphate (R02720, EC 3.6.1.66). Catalysed by XTP/dITP diphosphohydrolase: BA_4714.
* dIDP <=> dITP. ATP + dIDP <=> ADP + dITP (R03530, EC 2.7.4.6). Catalysed by nucleoside-diphosphate kinase: BA_1536.
* dITP => 2'-Deoxyinosine 5'-phosphate. dITP + H2O <=> 2'-Deoxyinosine 5'-phosphate + Diphosphate (R03531, EC 3.6.1.66). Catalysed by XTP/dITP diphosphohydrolase: BA_4714.
* 2',3'-Cyclic AMP => 3'-AMP. 2',3'-Cyclic AMP + H2O <=> 3'-AMP (R03537, EC 3.1.4.16). Catalysed by 2',3'-cyclic-nucleotide 2'-phosphodiesterase / 3'-nucleotidase: cpdB (BA_4346); 2',3'-cyclic-nucleotide 2'-phosphodiesterase: BA_3913.
* 3'-AMP => Adenosine. 3'-AMP + H2O <=> Adenosine + Orthophosphate (R01562, EC 3.1.3.6). Catalysed by 2',3'-cyclic-nucleotide 2'-phosphodiesterase / 3'-nucleotidase: cpdB.
* 2',3'-Cyclic GMP => Guanosine 3'-phosphate. 2',3'-Cyclic GMP + H2O <=> Guanosine 3'-phosphate (R05135, EC 3.1.4.16). Catalysed by 2',3'-cyclic-nucleotide 2'-phosphodiesterase / 3'-nucleotidase: cpdB; 2',3'-cyclic-nucleotide 2'-phosphodiesterase: BA_3913.
* Guanosine 3'-phosphate => Guanosine. Guanosine 3'-phosphate + H2O <=> Guanosine + Orthophosphate (R02148, EC 3.1.3.6). Catalysed by 2',3'-cyclic-nucleotide 2'-phosphodiesterase / 3'-nucleotidase: cpdB.
* Sulfate => Adenylyl sulfate. ATP + Sulfate <=> Diphosphate + Adenylyl sulfate (R00529, EC 2.7.7.4). Catalysed by sulfate adenylyltransferase: sat (BA_1441).
* Adenylyl sulfate => 3'-Phosphoadenylyl sulfate. ATP + Adenylyl sulfate <=> ADP + 3'-Phosphoadenylyl sulfate (R00509, EC 2.7.1.25). Catalysed by adenylylsulfate kinase: cysC (BA_1442).

[Modules complete in this genome]
* De novo purine biosynthesis, PRPP + glutamine => IMP (M00048)
* Adenine ribonucleotide biosynthesis, IMP => ADP,ATP (M00049)
* Guanine ribonucleotide biosynthesis, IMP => GDP,GTP (M00050)
* Deoxyribonucleotide biosynthesis, ADP/GDP/CDP/UDP => dATP/dGTP/dCTP/dUTP (M00053)
* PRPP biosynthesis, ribose-5P => PRPP (M00005)
